1321940.5 (emmamglass/PATHGENN): Fatty acid biosynthesis
Organism: Helicobacter pylori UM066
39 reactions and 12 genes.
The model file names no subsystems; reactions are grouped by the subsystem or pathway that their identifiers have in BiGG, VMH, KEGG or MetaCyc, so a group may be only a fragment of its pathway.
The model names genes by KEGG entries, such as hef:HPF16_0027. These are probably homologs, not this organism's own genes.

1. Fatty-Acid Synthase, EC 2.3.1.85, 2.3.1.86, 4.2.1.58
   (R)-3-Hydroxyoctanoyl-[acyl-carrier protein] <-> (2E)-Octenoyl-[acp] + H2O  (cytosol)
   Genes: hef:HPF16_0027

2. Enoyl-[Acyl-Carrier-Protein] Reductase (Nadph) (N-C8:0), EC 1.3.1.10, 1.3.1.39, 2.3.1.85
   NADPH + H+ + (2E)-Octenoyl-[acp] <-> Octanoyl-ACP + NADP  (cytosol)
   Genes: hpyu:K751_06660

3. Trans Oct-2-Enoyl-[Acp] Reductase, EC 1.3.1.9, 2.3.1.86
   NAD + Octanoyl-ACP <-> NADH + H+ + (2E)-Octenoyl-[acp]  (cytosol)
   Genes: hpyu:K751_06660

4. 3-oxo-decanoyl-[acyl-carrier protein] synthase, EC 2.3.1.179, 2.3.1.180, 2.3.1.41
   Octanoyl-ACP + Malonyl-acyl-carrierprotein- <-> CO2 + 3-oxodecanoyl-acp + ACP  (cytosol)
   Genes: hpyu:K751_03415

5. (3R)-3-Hydroxydecanoyl-[acyl-carrier-protein]:NADP+ oxidoreductase, EC 1.1.1.100, 2.3.1.85, 2.3.1.86
   NADP + (R)-3-Hydroxydecanoyl-[acyl-carrier protein] <-> 3-oxodecanoyl-acp + NADPH + H+  (cytosol)
   Genes: hpyu:K751_03425 or pmx:PERMA_1399

6. FabD, EC 2.3.1.39, 2.3.1.85, 2.3.1.86
   H+ + Malonyl-CoA + ACP <-> Malonyl-acyl-carrierprotein- + CoA  (cytosol)
   Genes: hep:HPPN120_00455

7. 3-oxo-hexanoyl-[acyl-carrier protein] synthase, EC 2.3.1.179, 2.3.1.180, 2.3.1.41
   Butyryl-ACP + Malonyl-acyl-carrierprotein- <-> CO2 + 3-Oxohexanoyl-[acp] + ACP  (cytosol)
   Genes: hpyu:K751_03415

8. 3-Hydroxyhexanoyl-[Acyl-Carrier Protein] Reductase, EC 1.1.1.100, 2.3.1.85, 2.3.1.86
   NADP + D-3-Hydroxyhexanoyl-[acp] <-> 3-Oxohexanoyl-[acp] + NADPH  (cytosol)
   Genes: hpyu:K751_03425 or pmx:PERMA_1399

9. 3-oxoacyl-[acyl-carrier-protein] synthase, EC 2.3.1.179, 2.3.1.180, 2.3.1.41
   Myristoyl-ACP + Malonyl-acyl-carrierprotein- <-> CO2 + 3-oxohexadecanoyl-acp + ACP  (cytosol)
   Genes: hpyu:K751_03415

10. (3R)-3-Hydroxypalmitoyl-[acyl-carrier-protein]:NADP+ oxidoreductase, EC 1.1.1.100, 2.3.1.85, 2.3.1.86
   NADP + 2 H+ + R-3-hydroxypalmitoyl-acyl-carrierprotein- <-> 3-oxohexadecanoyl-acp + NADPH  (cytosol)
   Genes: hpyu:K751_03425 or pmx:PERMA_1399

11. Beta-Ketoacyl-Acp Synthetase, EC 2.3.1.179, 2.3.1.180, 2.3.1.41
   Dodecanoyl-ACP + Malonyl-acyl-carrierprotein- <-> CO2 + 3-oxotetradecanoyl-acp + ACP  (cytosol)
   Genes: hpyu:K751_03415

12. 3-Oxo-Meristoyl-[Acyl-Carrier Protein] Reductase, EC 1.1.1.100, 2.3.1.85, 2.3.1.86
   NADP + HMA <-> 3-oxotetradecanoyl-acp + NADPH  (cytosol)
   Genes: hpyu:K751_03425 or pmx:PERMA_1399

13. 3-oxo-octanoyl-[acyl-carrier protein] synthase, EC 2.3.1.179, 2.3.1.180, 2.3.1.41
   H+ + Hexanoyl-ACP + Malonyl-acyl-carrierprotein- <-> CO2 + 3-oxooctanoyl-acp + ACP  (cytosol)
   Genes: hpyu:K751_03415

14. (3R)-3-Hydroxyoctanoyl-[acyl-carrier-protein]:NADP+ oxidoreductase, EC 1.1.1.100, 2.3.1.85, 2.3.1.86
   NADP + (R)-3-Hydroxyoctanoyl-[acyl-carrier protein] <-> 3-oxooctanoyl-acp + NADPH + H+  (cytosol)
   Genes: hpyu:K751_03425 or pmx:PERMA_1399

15. Acetoacetyl-[Acyl-Carrier Protein] Synthase, EC 2.3.1.179, 2.3.1.180, 2.3.1.41
   Acetyl-ACP + Malonyl-acyl-carrierprotein- <-> CO2 + Acetoacetyl-ACP + ACP  (cytosol)
   Genes: hpyu:K751_03415

16. (3R)-3-Hydroxybutanoyl-[acyl-carrier protein]:NADP+ oxidoreductase, EC 1.1.1.100, 2.3.1.85, 2.3.1.86
   NADP + (R)-3-Hydroxybutanoyl-[acyl-carrier protein] <-> Acetoacetyl-ACP + NADPH  (cytosol)
   Genes: hpyu:K751_03425 or pmx:PERMA_1399

17. 3-oxo-dodecanoyl-[acyl-carrier protein] synthase, EC 2.3.1.179, 2.3.1.180, 2.3.1.41
   Decanoyl-ACP + Malonyl-acyl-carrierprotein- <-> CO2 + 3-oxododecanoyl-acp + ACP  (cytosol)
   Genes: hpyu:K751_03415

18. 3-Oxo-Dodecanoyl-[Acyl-Carrier Protein] Reductase, EC 1.1.1.100, 2.3.1.85, 2.3.1.86
   NADP + D-3-Hydroxydodecanoyl-[acp] <-> 3-oxododecanoyl-acp + NADPH  (cytosol)
   Genes: hpyu:K751_03425 or pmx:PERMA_1399

19. 3-Oxoacyl-[Acyl-Carrier-Protein] Synthase Homolog, EC 2.3.1.-, 2.3.1.179, 2.3.1.41
   H+ + hexadecanoyl-acp + Malonyl-acyl-carrierprotein- <-> 3-Oxostearoyl-[acp] + CO2 + ACP  (cytosol)
   Genes: hpyu:K751_03415

20. Fatty-Acid Synthase, EC 2.3.1.85, 2.3.1.86, 4.2.1.58
   D-3-Hydroxyhexanoyl-[acp] <-> (2E)-Hexenoyl-[acp] + H2O  (cytosol)
   Genes: hef:HPF16_0027

21. Enoyl-[Acyl-Carrier-Protein] Reductase (Nadph) (N-C6:0), EC 1.3.1.10, 1.3.1.39, 2.3.1.85
   NADPH + H+ + (2E)-Hexenoyl-[acp] <-> Hexanoyl-ACP + NADP  (cytosol)
   Genes: hpyu:K751_06660

22. Trans Hex-2-Enoyl-[Acp]-Reductase, EC 1.3.1.9, 2.3.1.86
   NAD + Hexanoyl-ACP <-> NADH + H+ + (2E)-Hexenoyl-[acp]  (cytosol)
   Genes: hpyu:K751_06660

23. Fatty-Acid Synthase, EC 2.3.1.85, 2.3.1.86, 4.2.1.58
   (R)-3-Hydroxydecanoyl-[acyl-carrier protein] <-> (2E)-Decenoyl-[acp] + H2O + H+  (cytosol)
   Genes: hef:HPF16_0027

24. 2enoyl-acp reductase (c10:0), EC 1.3.1.9, 2.3.1.86
   Decanoyl-ACP + NAD <-> NADH + 2 H+ + (2E)-Decenoyl-[acp]  (cytosol)
   Genes: hpyu:K751_06660

25. Enoyl-[Acyl-Carrier-Protein] Reductase (Nadph) (N-C10:0), EC 1.3.1.10, 2.3.1.85
   NADPH + 2 H+ + (2E)-Decenoyl-[acp] <-> NADP + Decanoyl-ACP  (cytosol)
   Genes: hpyu:K751_06660

26. Crotonoyl-[Acyl-Carrier-Protein] Hydratase, EC 4.2.1.58
   (R)-3-Hydroxybutanoyl-[acyl-carrier protein] <-> But-2-enoyl-[acyl-carrier protein] + H2O  (cytosol)
   Genes: hef:HPF16_0027

27. 2enoyl-acp reductase (c4:0), EC 1.3.1.9, 2.3.1.86
   Butyryl-ACP + NAD <-> NADH + 2 H+ + But-2-enoyl-[acyl-carrier protein]  (cytosol)
   Genes: hpyu:K751_06660

28. Enoyl-[Acyl-Carrier-Protein] Reductase (Nadph) (N-C4:0), EC 1.3.1.10
   NADPH + 2 H+ + But-2-enoyl-[acyl-carrier protein] <-> NADP + Butyryl-ACP  (cytosol)
   Genes: hpyu:K751_06660

29. Fatty-Acid Synthase, EC 2.3.1.85, 2.3.1.86, 4.2.1.58
   D-3-Hydroxydodecanoyl-[acp] <-> (2E)-Dodecenoyl-[acp] + H2O  (cytosol)
   Genes: hef:HPF16_0027

30. Trans Dodec-2-Enoyl-[Acp] Reductase, EC 1.3.1.9, 2.3.1.86
   NAD + Dodecanoyl-ACP <-> NADH + 2 H+ + (2E)-Dodecenoyl-[acp]  (cytosol)
   Genes: hpyu:K751_06660

31. Enoyl-[Acyl-Carrier-Protein] Reductase (Nadph) (N-C12:0), EC 1.3.1.10, 1.3.1.39, 2.3.1.85
   NADPH + 2 H+ + (2E)-Dodecenoyl-[acp] <-> NADP + Dodecanoyl-ACP  (cytosol)
   Genes: hpyu:K751_06660

32. Fatty-Acid Synthase, EC 2.3.1.85, 2.3.1.86, 4.2.1.59
   HMA <-> (2E)-Tetradecenoyl-[acp] + H2O  (cytosol)
   Genes: hef:HPF16_0027

33. C-acyltransferase(decarboxylating, oxoacyl- and enoyl-reducing), EC 1.3.1.9, 2.3.1.86
   Myristoyl-ACP + NAD <-> NADH + 2 H+ + (2E)-Tetradecenoyl-[acp]  (cytosol)
   Genes: hpyu:K751_06660

34. C-acyltransferase(decarboxylating, oxoacyl- and enoyl-reducing and, EC 1.3.1.10, 2.3.1.85
   NADP + Myristoyl-ACP <-> NADPH + 2 H+ + (2E)-Tetradecenoyl-[acp]  (cytosol)
   Genes: hpyu:K751_06660

35. Fatty-Acid Synthase, EC 2.3.1.85, 2.3.1.86, 4.2.1.61
   R-3-hydroxypalmitoyl-acyl-carrierprotein- + 2 H+ <-> (2E)-Hexadecenoyl-[acp] + H2O  (cytosol)
   Genes: hef:HPF16_0027

36. Hexadecanoyl-[Acyl-Carrier Protein:Malonyl-Coa, EC 1.3.1.10, 2.3.1.85
   NADPH + H+ + (2E)-Hexadecenoyl-[acp] <-> hexadecanoyl-acp + NADP  (cytosol)
   Genes: hpyu:K751_06660

37. 2enoyl-acp reductase (c16:0), EC 1.3.1.9, 2.3.1.86
   NAD + hexadecanoyl-acp <-> NADH + H+ + (2E)-Hexadecenoyl-[acp]  (cytosol)
   Genes: hpyu:K751_06660

38. Acyl-Coenzyme A Ligase, EC 6.2.1.3
   Palmitate + ATP + CoA -> Palmitoyl-CoA + PPi + AMP + H+  (cytosol)
   Genes: ful:C4N20_00865

39. ACCOACr, EC 6.4.1.2
   ATP + Acetyl-CoA + H2CO3 -> Malonyl-CoA + ADP + Phosphate + H+  (cytosol)
   Genes: hpyu:K751_02235 or hpg:HPG27_898 or hpyu:K751_02240 or hps:HPSH_04090 or hpyu:K751_08875

Genes: hef:HPF16_0027, ful:C4N20_00865, hpyu:K751_06660, hpyu:K751_02235, hpg:HPG27_898, hpyu:K751_02240, hps:HPSH_04090, hpyu:K751_08875, hpyu:K751_03425, pmx:PERMA_1399, hep:HPPN120_00455, hpyu:K751_03415